Cardiolipin Biosynthesis CL(14:0/16:0/18:1(9Z)/20:3(8Z,11Z,14Z)) (SMP0082840, PW083858)

Organism: Caenorhabditis elegans
Category: Metabolic

Reactions and transport
1. NADH + Dihydroxyacetone phosphate + Hydrogen Ion => NAD + Glycerol 3-phosphate; catalysed by Glycerol-3-phosphate dehydrogenase [NAD(+)], cytoplasmic (gpdh-2)
2. Tetradecanoyl-CoA + Glycerol 3-phosphate => Coenzyme A + LPA(14:0/0:0); catalysed by Probable glycerol-3-phosphate acyltransferase, mitochondrial (acl-6)
3. Palmityl-CoA + LPA(14:0/0:0) => Coenzyme A + PA(14:0/16:0); catalysed by Putative 1-acyl-sn-glycerol-3-phosphate acyltransferase acl-1 (acl-1)
4. Transport: PA(14:0/16:0) [Mitochondrial Outer Membrane] => PA(14:0/16:0) [Mitochondrial Inner Membrane]
5. Cytidine triphosphate + PA(14:0/16:0) => CDP-DG(14:0/16:0) + Pyrophosphate; catalysed by Phosphatidate cytidylyltransferase (cdgs-1); EC 2.7.7.41
6. CDP-DG(14:0/16:0) + Glycerol 3-phosphate => PGP(14:0/16:0) + Cytidine monophosphate; catalysed by CDP-diacylglycerol--glycerol-3-phosphate 3-phosphatidyltransferase (pgs-1); EC 2.7.8.5
7. PGP(14:0/16:0) + Water => PG(14:0/16:0) + Phosphate; catalysed by Uncharacterized protein (F13D11.3)
8. PG(14:0/16:0) + CDP-DG(18:1(9Z)/20:3(8Z,11Z,14Z)) => Cytidine monophosphate + CL(14:0/16:0/18:1(9Z)/20:3(8Z,11Z,14Z)); catalysed by Probable cardiolipin synthase (CMP-forming) (crls-1)

Linked pathways
Glycolysis via Dihydroxyacetone phosphate

Proteins
Probable glycerol-3-phosphate dehydrogenase 2 (gpdh-2, P34517); Probable cardiolipin synthase (CMP-forming) (crls-1, O01916); Uncharacterized protein (F13D11.3, Q19388); CDP-diacylglycerol--glycerol-3-phosphate 3-phosphatidyltransferase (pgs-1, Q9BL79); Phosphatidate cytidylyltransferase (cdgs-1, P53439); Putative 1-acyl-sn-glycerol-3-phosphate acyltransferase acl-1 (acl-1, Q93841); Probable glycerol-3-phosphate acyltransferase, mitochondrial (acl-6, Q22949)

Metabolites
CDP-DG(14:0/16:0); CDP-DG(18:1(9Z)/20:3(8Z,11Z,14Z)); CL(14:0/16:0/18:1(9Z)/20:3(8Z,11Z,14Z)); Coenzyme A; Cytidine monophosphate; Cytidine triphosphate; Dihydroxyacetone phosphate; Glycerol 3-phosphate; Hydrogen Ion; LPA(14:0/0:0); NAD; NADH; PA(14:0/16:0); PG(14:0/16:0); PGP(14:0/16:0); Palmityl-CoA; Phosphate; Pyrophosphate; Tetradecanoyl-CoA; Water

Summary
Cardiolipin (CL) is an important component of the inner mitochondrial membrane where it constitutes about 20% of the total lipid composition. It is essential for the optimal function of numerous enzymes that are involved in mitochondrial energy metabolism (Wikipedia). Cardiolipin biosynthesis occurs mainly in the mitochondria, but there also exists an alternative synthesis route for CDP-diacylglycerol that takes place in the endoplasmic reticulum. This second route may supplement this pathway. All membrane-localized enzymes are coloured dark green in the image. First, dihydroxyacetone phosphate (or glycerone phosphate) from glycolysis is used by the cytosolic enzyme glycerol-3-phosphate dehydrogenase [NAD(+)] to synthesize sn-glycerol 3-phosphate. Second, the mitochondrial outer membrane enzyme glycerol-3-phosphate acyltransferase esterifies an acyl-group to the sn-1 position of sn-glycerol 3-phosphate to form 1-acyl-sn-glycerol 3-phosphate (lysophosphatidic acid or LPA). Third, the enzyme 1-acyl-sn-glycerol-3-phosphate acyltransferase converts LPA into phosphatidic acid (PA or 1,2-diacyl-sn-glycerol 3-phosphate) by esterifying an acyl-group to the sn-2 position of the glycerol backbone. PA is then transferred to the inner mitochondrial membrane to continue cardiolipin synthesis. Fourth, magnesium-dependent phosphatidate cytidylyltransferase catalyzes the conversion of PA into CDP-diacylglycerol. Fifth, CDP-diacylglycerol--glycerol-3-phosphate 3-phosphatidyltransferase synthesizes phosphatidylglycerophosphate (PGP). Sixth, phosphatidylglycerophosphatase and protein-tyrosine phosphatase dephosphorylates PGP to form phosphatidylglycerol (PG). Last, cardiolipin synthase catalyzes the synthesis of cardiolipin by transferring a phosphatidyl group from a second CDP-diacylglycerol to PG.

References
PMID 22409430, PMID 28978773, PMID 26121959